Respiratory chain in an organism or community that the file does not name
Subsystem of SRR9222409.asm1 (Gibbons-Lab/2021_microbiome_course_data), a genome-scale metabolic model of an organism or community that the file does not name. It holds 4 reactions and 6 genes.
The model file names no subsystems; reactions are grouped by the subsystem or pathway that their identifiers have in BiGG, VMH, KEGG or MetaCyc, so a group may be only a fragment of its pathway.

1. HYDA1
   Hydrogen [extracellular space] + 2 H+ [cytosol] + Menaquinone 6 [cytosol] → 2 H+ [extracellular space] + Menaquinol 6 [cytosol]
   Genes: k141_75_54 and k141_75_56 and k141_75_57

2. LDH D1
   D-Lactate + Menaquinone 6 → Menaquinol 6 + Pyruvate  (cytosol)
   Genes: k141_102_73

3. NADPHQR
   H+ + Menaquinone 6 + NADPH → Menaquinol 6 + NADP+  (cytosol)
   Genes: k141_34_54

4. NDH 1
   3 H+ [cytosol] + Menaquinone 6 [cytosol] + NADPH [cytosol] → 2 H+ [extracellular space] + Menaquinol 6 [cytosol] + NADP+ [cytosol]
   Genes: k141_24_58